# Biosynthesis of amino acids - Archaeoglobus fulgidus DSM 4304
KEGG pathway afu01230
Organism: Archaeoglobus fulgidus DSM 4304 (Prokaryotes > Archaea > Methanobacteriota > Archaeoglobus)
Derived from the reference map by orthology, which does not show that the pathway is active here.
Class: Pathway map

This map presents a modular architecture of the biosynthesis pathways of twenty amino acids, which may be viewed as consisting of the core part and its extensions. The core part is the KEGG module for conversion of three-carbon compounds from glyceraldehyde-3P to pyruvate, together with the pathways around serine and glycine. This KEGG module is the most conserved one in the KEGG MODULE database and is found in almost all the completely sequenced genomes. The extensions are the pathways containing the reaction modules RM001, RM033, RM032, and RM002 for biosynthesis of branched-chain amino acids (left) and basic amino acids (bottom), and the pathways for biosynthesis of histidine and aromatic amino acids (top right). It is interesting to note that the so-called essential amino acids that cannot be synthesized in human and other organisms generally appear in these extensions. Furthermore, the bottom extension of basic amino acids appears to be most divergent containing multiple pathways for lysine biosynthesis and multiple gene sets for arginine biosynthesis.

## Valine/isoleucine biosynthesis, pyruvate => valine / 2-oxobutanoate => isoleucine (module M00019, complete in this genome)
Step 1: Pyruvate => (S)-2-Acetolactate. (S)-2-Acetolactate + CO2 <=> 2 Pyruvate (R00226, EC 2.2.1.6). Catalysed by acetolactate synthase I/II/III large subunit: AF_1720, AF_1780, AF_2015; acetolactate synthase I/III small subunit: AF_1719.
Step 2: (S)-2-Acetolactate <=> 3-Hydroxy-3-methyl-2-oxobutanoic acid (R05071, EC 1.1.1.86). Catalysed by ketol-acid reductoisomerase: AF_1985.
Step 3: 3-Hydroxy-3-methyl-2-oxobutanoic acid => (R)-2,3-Dihydroxy-3-methylbutanoate. (R)-2,3-Dihydroxy-3-methylbutanoate + NADP+ <=> 3-Hydroxy-3-methyl-2-oxobutanoic acid + NADPH + H+ (R04440, EC 1.1.1.86). Catalysed by ketol-acid reductoisomerase: AF_1985.
* Alternative to steps 2-3: (S)-2-Acetolactate => (R)-2,3-Dihydroxy-3-methylbutanoate. (R)-2,3-Dihydroxy-3-methylbutanoate + NADP+ <=> (S)-2-Acetolactate + NADPH + H+ (R04439, EC 1.1.1.86). Catalysed by ketol-acid reductoisomerase: AF_1985.
Step 4: (R)-2,3-Dihydroxy-3-methylbutanoate => 3-Methyl-2-oxobutanoic acid. (R)-2,3-Dihydroxy-3-methylbutanoate <=> 3-Methyl-2-oxobutanoic acid + H2O (R04441, EC 4.2.1.9). Catalysed by dihydroxy-acid dehydratase: AF_1014.
Step 5: 3-Methyl-2-oxobutanoic acid <=> L-Valine. L-Valine + 2-Oxoglutarate <=> 3-Methyl-2-oxobutanoic acid + L-Glutamate (R01214, EC 2.6.1.42). Catalysed by branched-chain amino acid aminotransferase: AF_0933.
Step 6: New starting compound: 2-Oxobutanoate => (S)-2-Aceto-2-hydroxybutanoate. Pyruvate + 2-Oxobutanoate <=> (S)-2-Aceto-2-hydroxybutanoate + CO2 (R08648, EC 2.2.1.6). Catalysed by acetolactate synthase I/II/III large subunit: AF_1720, AF_1780, AF_2015; acetolactate synthase I/III small subunit: AF_1719.
Step 7: (S)-2-Aceto-2-hydroxybutanoate <=> (R)-3-Hydroxy-3-methyl-2-oxopentanoate (R05069, EC 1.1.1.86). Catalysed by ketol-acid reductoisomerase: AF_1985.
Step 8: (R)-3-Hydroxy-3-methyl-2-oxopentanoate => (R)-2,3-Dihydroxy-3-methylpentanoate. (R)-2,3-Dihydroxy-3-methylpentanoate + NADP+ <=> (R)-3-Hydroxy-3-methyl-2-oxopentanoate + NADPH + H+ (R05068, EC 1.1.1.86). Catalysed by ketol-acid reductoisomerase: AF_1985.
Step 9: (R)-2,3-Dihydroxy-3-methylpentanoate => (S)-3-Methyl-2-oxopentanoic acid. (R)-2,3-Dihydroxy-3-methylpentanoate <=> (S)-3-Methyl-2-oxopentanoic acid + H2O (R05070, EC 4.2.1.9). Catalysed by dihydroxy-acid dehydratase: AF_1014.
Step 10: (S)-3-Methyl-2-oxopentanoic acid <=> L-Isoleucine. L-Isoleucine + 2-Oxoglutarate <=> (S)-3-Methyl-2-oxopentanoic acid + L-Glutamate (R02199, EC 2.6.1.42). Catalysed by branched-chain amino acid aminotransferase: AF_0933.

## Lysine biosynthesis, DAP aminotransferase pathway, aspartate => lysine (module M00527, complete in this genome)
Step 1: L-Aspartate => 4-Phospho-L-aspartate. ATP + L-Aspartate <=> ADP + 4-Phospho-L-aspartate (R00480, EC 2.7.2.4). Catalysed by aspartate kinase: AF_0700.
Step 2: 4-Phospho-L-aspartate => L-Aspartate 4-semialdehyde. L-Aspartate 4-semialdehyde + Orthophosphate + NADP+ <=> 4-Phospho-L-aspartate + NADPH + H+ (R02291, EC 1.2.1.11). Catalysed by aspartate-semialdehyde dehydrogenase: AF_1506.
Step 3: L-Aspartate 4-semialdehyde => (2S,4S)-4-Hydroxy-2,3,4,5-tetrahydrodipicolinate. L-Aspartate 4-semialdehyde + Pyruvate <=> (2S,4S)-4-Hydroxy-2,3,4,5-tetrahydrodipicolinate + H2O (R10147, EC 4.3.3.7). Catalysed by 4-hydroxy-tetrahydrodipicolinate synthase: AF_0910.
Step 4: (2S,4S)-4-Hydroxy-2,3,4,5-tetrahydrodipicolinate => 2,3,4,5-Tetrahydrodipicolinate. 2,3,4,5-Tetrahydrodipicolinate + NAD+ + H2O <=> (2S,4S)-4-Hydroxy-2,3,4,5-tetrahydrodipicolinate + NADH + H+ (R04198, EC 1.17.1.8). Catalysed by 4-hydroxy-tetrahydrodipicolinate reductase: AF_0909. Alternatively: 2,3,4,5-Tetrahydrodipicolinate + NADP+ + H2O <=> (2S,4S)-4-Hydroxy-2,3,4,5-tetrahydrodipicolinate + NADPH + H+ (R04199, EC 1.17.1.8). Catalysed by 4-hydroxy-tetrahydrodipicolinate reductase: AF_0909.
Step 5: 2,3,4,5-Tetrahydrodipicolinate => LL-2,6-Diaminoheptanedioate. LL-2,6-Diaminoheptanedioate + 2-Oxoglutarate <=> 2,3,4,5-Tetrahydrodipicolinate + L-Glutamate + H2O (R07613, EC 2.6.1.83). Catalysed by LL-diaminopimelate aminotransferase: AF_0409.
Step 6: LL-2,6-Diaminoheptanedioate <=> meso-2,6-Diaminoheptanedioate (R02735, EC 5.1.1.7). Catalysed by diaminopimelate epimerase: AF_0747.
Step 7: meso-2,6-Diaminoheptanedioate => L-Lysine. meso-2,6-Diaminoheptanedioate <=> L-Lysine + CO2 (R00451, EC 4.1.1.20). Catalysed by diaminopimelate decarboxylase: AF_0800.

## Ornithine biosynthesis, glutamate => ornithine (module M00028, complete in this genome)
Step 1: L-Glutamate => N-Acetyl-L-glutamate. Acetyl-CoA + L-Glutamate <=> CoA + N-Acetyl-L-glutamate (R00259, EC 2.3.1.1). Catalysed by glutamate N-acetyltransferase / amino-acid N-acetyltransferase: AF_1147.
Step 2: N-Acetyl-L-glutamate => N-Acetyl-L-glutamate 5-phosphate. ATP + N-Acetyl-L-glutamate <=> ADP + N-Acetyl-L-glutamate 5-phosphate (R02649, EC 2.7.2.8). Catalysed by acetylglutamate kinase: AF_1280.
Step 3: N-Acetyl-L-glutamate 5-phosphate => N-Acetyl-L-glutamate 5-semialdehyde. N-Acetyl-L-glutamate 5-semialdehyde + Orthophosphate + NADP+ <=> N-Acetyl-L-glutamate 5-phosphate + NADPH + H+ (R03443, EC 1.2.1.38). Catalysed by N-acetyl-gamma-glutamyl-phosphate reductase: AF_2071.
Step 4: N-Acetyl-L-glutamate 5-semialdehyde => N-Acetylornithine. N-Acetylornithine + 2-Oxoglutarate <=> N-Acetyl-L-glutamate 5-semialdehyde + L-Glutamate (R02283, EC 2.6.1.11). Catalysed by acetylornithine/N-succinyldiaminopimelate aminotransferase: AF_0080.
Step 5: N-Acetylornithine => L-Ornithine. N-Acetylornithine + H2O <=> Acetate + L-Ornithine (R00669, EC 3.5.1.16). Catalysed by acetylornithine deacetylase: AF_0522. Alternatively: N-Acetylornithine + L-Glutamate <=> L-Ornithine + N-Acetyl-L-glutamate (R02282, EC 2.3.1.35). Catalysed by glutamate N-acetyltransferase / amino-acid N-acetyltransferase: AF_1147.

## Isoleucine biosynthesis, pyruvate => 2-oxobutanoate (module M00535, complete in this genome)
Step 1: Pyruvate => (R)-2-Methylmalate. Acetyl-CoA + Pyruvate + H2O <=> (R)-2-Methylmalate + CoA (R07399, EC 2.3.3.21). Catalysed by (R)-citramalate synthase: AF_0957.
Step 2: (R)-2-Methylmalate => 2-Methylmaleate. (R)-2-Methylmalate <=> 2-Methylmaleate + H2O (R03896, EC 4.2.1.35). Catalysed by 3-isopropylmalate/(R)-2-methylmalate dehydratase large subunit: AF_1963, AF_2199; 3-isopropylmalate/(R)-2-methylmalate dehydratase small subunit: AF_0629, AF_1761.
Step 3: 2-Methylmaleate => D-erythro-3-Methylmalate. 2-Methylmaleate + H2O <=> D-erythro-3-Methylmalate (R03898, EC 4.2.1.35). Catalysed by 3-isopropylmalate/(R)-2-methylmalate dehydratase large subunit: AF_1963, AF_2199; 3-isopropylmalate/(R)-2-methylmalate dehydratase small subunit: AF_0629, AF_1761.
Step 4: D-erythro-3-Methylmalate => 2-Oxobutanoate. 2-Oxobutanoate + CO2 + NADH + H+ <=> D-erythro-3-Methylmalate + NAD+ (R00994, EC 1.1.1.85). Catalysed by 3-isopropylmalate dehydrogenase: AF_0628.

## Pentose phosphate pathway, archaea, fructose-6P => ribose-5P (module M00580, complete in this genome)
Step 1: D-Fructose 6-phosphate <=> D-arabino-Hex-3-ulose 6-phosphate. D-arabino-Hex-3-ulose 6-phosphate <=> D-Fructose 6-phosphate (R05339, EC 5.3.1.27). Catalysed by 6-phospho-3-hexuloisomerase: AF_1796; 3-hexulose-6-phosphate synthase / 6-phospho-3-hexuloisomerase: AF_0861.
Step 2: D-arabino-Hex-3-ulose 6-phosphate <=> D-Ribulose 5-phosphate. D-Ribulose 5-phosphate + Formaldehyde <=> D-arabino-Hex-3-ulose 6-phosphate (R05338, EC 4.1.2.43). Catalysed by bifunctional enzyme Fae/Hps: AF_1305; 3-hexulose-6-phosphate synthase / 6-phospho-3-hexuloisomerase: AF_0861.
Step 3: D-Ribulose 5-phosphate <=> D-Ribose 5-phosphate. D-Ribose 5-phosphate <=> D-Ribulose 5-phosphate (R01056, EC 5.3.1.6). Catalysed by ribose 5-phosphate isomerase A: AF_0943.

## Arginine biosynthesis, ornithine => arginine (module M00844, complete in this genome)
Step 1: Carbamoyl phosphate + L-Ornithine => L-Citrulline. Carbamoyl phosphate + L-Ornithine <=> Orthophosphate + L-Citrulline (R01398, EC 2.1.3.3). Catalysed by ornithine carbamoyltransferase: AF_1255.
Step 2: L-Citrulline + L-Aspartate => N-(L-Arginino)succinate. ATP + L-Citrulline + L-Aspartate <=> AMP + Diphosphate + N-(L-Arginino)succinate (R01954, EC 6.3.4.5). Catalysed by argininosuccinate synthase: AF_2252.
Step 3: N-(L-Arginino)succinate => L-Arginine + Fumarate. N-(L-Arginino)succinate <=> Fumarate + L-Arginine (R01086, EC 4.3.2.1). Catalysed by argininosuccinate lyase: AF_0883.

## Lysine biosynthesis, succinyl-DAP pathway, aspartate => lysine (module M00016, partly present)
Step 1: L-Aspartate => 4-Phospho-L-aspartate. Reaction R00480 (AF_0700), as in step 1 of module M00527.
Step 2: 4-Phospho-L-aspartate => L-Aspartate 4-semialdehyde. Reaction R02291 (AF_1506), as in step 2 of module M00527.
Step 3: L-Aspartate 4-semialdehyde => (2S,4S)-4-Hydroxy-2,3,4,5-tetrahydrodipicolinate. Reaction R10147 (AF_0910), as in step 3 of module M00527.
Step 4: (2S,4S)-4-Hydroxy-2,3,4,5-tetrahydrodipicolinate => 2,3,4,5-Tetrahydrodipicolinate. Reaction R04198 (AF_0909), as in step 4 of module M00527. Alternatively: Reaction R04199 (AF_0909), as in step 4 of module M00527.
Step 5: 2,3,4,5-Tetrahydrodipicolinate => N-Succinyl-2-L-amino-6-oxoheptanedioate. Reaction R04365. No gene is listed for this step.
Step 6: N-Succinyl-2-L-amino-6-oxoheptanedioate => N-Succinyl-LL-2,6-diaminoheptanedioate. N-Succinyl-LL-2,6-diaminoheptanedioate + 2-Oxoglutarate <=> N-Succinyl-2-L-amino-6-oxoheptanedioate + L-Glutamate (R04475, EC 2.6.1.17). Catalysed by acetylornithine/N-succinyldiaminopimelate aminotransferase: AF_0080.
Step 7: N-Succinyl-LL-2,6-diaminoheptanedioate => LL-2,6-Diaminoheptanedioate. N-Succinyl-LL-2,6-diaminoheptanedioate + H2O <=> Succinate + LL-2,6-Diaminoheptanedioate (R02734, EC 3.5.1.18). Catalysed by succinyl-diaminopimelate desuccinylase: AF_0051, AF_0904.
Step 8: LL-2,6-Diaminoheptanedioate => meso-2,6-Diaminoheptanedioate. Reaction R02735 (AF_0747), as in step 6 of module M00527.
Step 9: meso-2,6-Diaminoheptanedioate => L-Lysine. Reaction R00451 (AF_0800), as in step 7 of module M00527.

## Histidine biosynthesis, PRPP => histidine (module M00026, partly present)
Step 1: 5-Phospho-alpha-D-ribose 1-diphosphate => 1-(5-Phospho-D-ribosyl)-ATP. 1-(5-Phospho-D-ribosyl)-ATP + Diphosphate <=> ATP + 5-Phospho-alpha-D-ribose 1-diphosphate (R01071, EC 2.4.2.17). Catalysed by ATP phosphoribosyltransferase: AF_0590.
Step 2: 1-(5-Phospho-D-ribosyl)-ATP => Phosphoribosyl-AMP. Reaction R04035. No gene is listed for this step.
Step 3: Phosphoribosyl-AMP => 5-(5-Phospho-D-ribosylaminoformimino)-1-(5-phosphoribosyl)-imidazole-4-carboxamide. Phosphoribosyl-AMP + H2O <=> 5-(5-Phospho-D-ribosylaminoformimino)-1-(5-phosphoribosyl)-imidazole-4-carboxamide (R04037, EC 3.5.4.19). Catalysed by phosphoribosyl-AMP cyclohydrolase: AF_1950.
Step 4: 5-(5-Phospho-D-ribosylaminoformimino)-1-(5-phosphoribosyl)-imidazole-4-carboxamide <=> N-(5'-Phospho-D-1'-ribulosylformimino)-5-amino-1-(5''-phospho-D-ribosyl)-4-imidazolecarboxamide (R04640, EC 5.3.1.16). Catalysed by phosphoribosylformimino-5-aminoimidazole carboxamide ribotide isomerase: AF_0713, AF_0986.
Step 5: N-(5'-Phospho-D-1'-ribulosylformimino)-5-amino-1-(5''-phospho-D-ribosyl)-4-imidazolecarboxamide => D-erythro-1-(Imidazol-4-yl)glycerol 3-phosphate. N-(5'-Phospho-D-1'-ribulosylformimino)-5-amino-1-(5''-phospho-D-ribosyl)-4-imidazolecarboxamide + L-Glutamine <=> D-erythro-1-(Imidazol-4-yl)glycerol 3-phosphate + 1-(5'-Phosphoribosyl)-5-amino-4-imidazolecarboxamide + L-Glutamate (R04558, EC 4.3.2.10). Catalysed by imidazole glycerol-phosphate synthase subunit HisF: AF_0819; imidazole glycerol-phosphate synthase subunit HisH: AF_2265.
Step 6: D-erythro-1-(Imidazol-4-yl)glycerol 3-phosphate => 3-(Imidazol-4-yl)-2-oxopropyl phosphate. D-erythro-1-(Imidazol-4-yl)glycerol 3-phosphate <=> 3-(Imidazol-4-yl)-2-oxopropyl phosphate + H2O (R03457, EC 4.2.1.19). Catalysed by imidazoleglycerol-phosphate dehydratase: AF_0985.
Step 7: 3-(Imidazol-4-yl)-2-oxopropyl phosphate => L-Histidinol phosphate. L-Histidinol phosphate + 2-Oxoglutarate <=> 3-(Imidazol-4-yl)-2-oxopropyl phosphate + L-Glutamate (R03243, EC 2.6.1.9). Catalysed by histidinol-phosphate aminotransferase: AF_2002, AF_2024.
Step 8: L-Histidinol phosphate => L-Histidinol. Reaction R03013. No gene is listed for this step.
Step 9: L-Histidinol => L-Histidinal. L-Histidinol + NAD+ <=> L-Histidinal + NADH + H+ (R03012, EC 1.1.1.23). Catalysed by histidinol dehydrogenase: AF_0212.
Step 10: L-Histidinal => L-Histidine. L-Histidinal + H2O + NAD+ <=> L-Histidine + NADH + H+ (R01163, EC 1.1.1.23). Catalysed by histidinol dehydrogenase: AF_0212.

## Glycolysis, core module involving three-carbon compounds (module M00002, partly present)
Step 1: Glycerone phosphate <=> D-Glyceraldehyde 3-phosphate. D-Glyceraldehyde 3-phosphate <=> Glycerone phosphate (R01015, EC 5.3.1.1). Catalysed by triosephosphate isomerase (TIM): AF_1304.
Step 2: D-Glyceraldehyde 3-phosphate <=> 3-Phospho-D-glyceroyl phosphate. D-Glyceraldehyde 3-phosphate + Orthophosphate + NAD+ <=> 3-Phospho-D-glyceroyl phosphate + NADH + H+ (R01061, EC 1.2.1.59). Catalysed by glyceraldehyde-3-phosphate dehydrogenase (NAD(P)+) (phosphorylating): AF_1732. Alternatively: D-Glyceraldehyde 3-phosphate + Orthophosphate + NADP+ <=> 3-Phospho-D-glyceroyl phosphate + NADPH + H+ (R01063, EC 1.2.1.59). Catalysed by glyceraldehyde-3-phosphate dehydrogenase (NAD(P)+) (phosphorylating): AF_1732.
Step 3: 3-Phospho-D-glyceroyl phosphate <=> 3-Phospho-D-glycerate. ATP + 3-Phospho-D-glycerate <=> ADP + 3-Phospho-D-glyceroyl phosphate (R01512, EC 2.7.2.3). Catalysed by phosphoglycerate kinase: AF_1146.
Step 4: 3-Phospho-D-glycerate <=> 2-Phospho-D-glycerate. 2-Phospho-D-glycerate <=> 3-Phospho-D-glycerate (R01518, EC 5.4.2.12). Catalysed by 2,3-bisphosphoglycerate-independent phosphoglycerate mutase: AF_1425, AF_1751.
Step 5: 2-Phospho-D-glycerate <=> Phosphoenolpyruvate. 2-Phospho-D-glycerate <=> Phosphoenolpyruvate + H2O (R00658, EC 4.2.1.11). Catalysed by enolase 1/2/3: AF_1132.
Step 6: Phosphoenolpyruvate => Pyruvate. Reaction R00200. No gene is listed for this step.

## Shikimate pathway, phosphoenolpyruvate + erythrose-4P => chorismate (module M00022, partly present)
Step 1: Phosphoenolpyruvate + D-Erythrose 4-phosphate => 2-Dehydro-3-deoxy-D-arabino-heptonate 7-phosphate. Reaction R01826. No gene is listed for this step.
Step 2: 2-Dehydro-3-deoxy-D-arabino-heptonate 7-phosphate => 3-Dehydroquinate. Reaction R03083. No gene is listed for this step.
Step 3: 3-Dehydroquinate => 3-Dehydroshikimate. 3-Dehydroquinate <=> 3-Dehydroshikimate + H2O (R03084, EC 4.2.1.10). Catalysed by 3-dehydroquinate dehydratase I: AF_0228.
Step 4: 3-Dehydroshikimate => Shikimate. Shikimate + NADP+ <=> 3-Dehydroshikimate + NADPH + H+ (R02413, EC 1.1.1.25). Catalysed by shikimate dehydrogenase: AF_2327.
Step 5: Shikimate => Shikimate 3-phosphate. ATP + Shikimate <=> ADP + Shikimate 3-phosphate (R02412, EC 2.7.1.71). Catalysed by shikimate kinase: AF_0520.
Step 6: Shikimate 3-phosphate => 5-O-(1-Carboxyvinyl)-3-phosphoshikimate. Phosphoenolpyruvate + Shikimate 3-phosphate <=> Orthophosphate + 5-O-(1-Carboxyvinyl)-3-phosphoshikimate (R03460, EC 2.5.1.19). Catalysed by 3-phosphoshikimate 1-carboxyvinyltransferase: AF_1497.
Step 7: 5-O-(1-Carboxyvinyl)-3-phosphoshikimate => Chorismate. 5-O-(1-Carboxyvinyl)-3-phosphoshikimate <=> Chorismate + Orthophosphate (R01714, EC 4.2.3.5). Catalysed by chorismate synthase: AF_0670.

## Tryptophan biosynthesis, chorismate => tryptophan (module M00023, partly present)
Step 1: Chorismate => Anthranilate. Chorismate + Ammonia <=> Anthranilate + Pyruvate + H2O (R00985, EC 4.1.3.27). Catalysed by anthranilate synthase component I: AF_1603; anthranilate synthase component II: AF_1602; anthranilate synthase/phosphoribosyltransferase: AF_1604. Alternatively: Chorismate + L-Glutamine <=> Anthranilate + Pyruvate + L-Glutamate (R00986, EC 4.1.3.27). Catalysed by anthranilate synthase component I: AF_1603; anthranilate synthase component II: AF_1602; anthranilate synthase/phosphoribosyltransferase: AF_1604.
Step 2: Anthranilate => N-(5-Phospho-D-ribosyl)anthranilate. N-(5-Phospho-D-ribosyl)anthranilate + Diphosphate <=> Anthranilate + 5-Phospho-alpha-D-ribose 1-diphosphate (R01073, EC 2.4.2.18). Catalysed by anthranilate synthase/phosphoribosyltransferase: AF_1604.
Step 3: N-(5-Phospho-D-ribosyl)anthranilate <=> 1-(2-Carboxyphenylamino)-1-deoxy-D-ribulose 5-phosphate (R03509, EC 5.3.1.24). Catalysed by phosphoribosylanthranilate isomerase: AF_1601.
Step 4: 1-(2-Carboxyphenylamino)-1-deoxy-D-ribulose 5-phosphate => Indoleglycerol phosphate. Reaction R03508. No gene is listed for this step.
Step 5: Indoleglycerol phosphate => L-Tryptophan. L-Serine + Indoleglycerol phosphate <=> L-Tryptophan + D-Glyceraldehyde 3-phosphate + H2O (R02722, EC 4.2.1.20). Catalysed by tryptophan synthase alpha chain: AF_1599; tryptophan synthase beta chain: AF_1600; tryptophan synthase beta chain: AF_1240.

## Methionine biosynthesis, aspartate => homoserine => methionine (module M00017, partly present)
Step 1: L-Aspartate => 4-Phospho-L-aspartate. Reaction R00480 (AF_0700), as in step 1 of module M00527.
Step 2: 4-Phospho-L-aspartate => L-Aspartate 4-semialdehyde. Reaction R02291 (AF_1506), as in step 2 of module M00527.
Step 3: L-Aspartate 4-semialdehyde => L-Homoserine. L-Homoserine + NAD+ <=> L-Aspartate 4-semialdehyde + NADH + H+ (R01773, EC 1.1.1.3). Catalysed by homoserine dehydrogenase: AF_0935. Alternatively: L-Homoserine + NADP+ <=> L-Aspartate 4-semialdehyde + NADPH + H+ (R01775, EC 1.1.1.3). Catalysed by homoserine dehydrogenase: AF_0935.
Step 4: L-Homoserine => O-Succinyl-L-homoserine. Reaction R01777. No gene is listed for this step.
Step 5: O-Succinyl-L-homoserine => L-Cystathionine. Reaction R03260. No gene is listed for this step.
Step 6: From the product of step 3: L-Homoserine => O-Phospho-L-homoserine. Reaction R01771. No gene is listed for this step.
Step 7: O-Phospho-L-homoserine => L-Cystathionine. Reaction R13363. No gene is listed for this step.
Step 8: L-Cystathionine => L-Homocysteine. Reaction R01286. No gene is listed for this step.
Step 9: L-Homocysteine => L-Methionine. 5-Methyltetrahydropteroyltri-L-glutamate + L-Homocysteine <=> Tetrahydropteroyltri-L-glutamate + L-Methionine (R04405, EC 2.1.1.14). Catalysed by 5-methyltetrahydropteroyltriglutamate--homocysteine methyltransferase: AF_2112.

## Serine biosynthesis, glycerate-3P => serine (module M00020, partly present)
Step 1: 3-Phospho-D-glycerate <=> 3-Phosphonooxypyruvate. 3-Phospho-D-glycerate + NAD+ <=> 3-Phosphonooxypyruvate + NADH + H+ (R01513, EC 1.1.1.95). Catalysed by D-3-phosphoglycerate dehydrogenase / 2-oxoglutarate reductase: AF_0813.
Step 2: 3-Phosphonooxypyruvate <=> O-Phospho-L-serine. Reaction R04173. No gene is listed for this step.
Step 3: O-Phospho-L-serine => L-Serine. O-Phospho-L-serine + H2O <=> L-Serine + Orthophosphate (R00582, EC 3.1.3.3). Catalysed by phosphoserine phosphatase: AF_2138.

## Citrate cycle, first carbon oxidation, oxaloacetate => 2-oxoglutarate (module M00010, partly present)
Step 1: Oxaloacetate + Acetyl-CoA => Citrate. Citrate + CoA <=> Acetyl-CoA + H2O + Oxaloacetate (R00351, EC 2.3.3.1, 2.3.3.5). Catalysed by citrate synthase: AF_1340.
Step 2: Citrate => Isocitrate. Reaction R01325 then R01900 or R01324. No gene is listed for this step.
Step 3: Isocitrate => 2-Oxoglutarate. Isocitrate + NADP+ <=> Oxalosuccinate + NADPH + H+ (R01899, EC 1.1.1.42). Catalysed by isocitrate dehydrogenase: AF_0647. Then: Oxalosuccinate <=> 2-Oxoglutarate + CO2 (R00268, EC 1.1.1.42). Catalysed by isocitrate dehydrogenase: AF_0647. Alternatively: Isocitrate + NADP+ <=> 2-Oxoglutarate + CO2 + NADPH + H+ (R00267, EC 1.1.1.42). Catalysed by isocitrate dehydrogenase: AF_0647.

## Further reactions
* N-Acetyl-L-citrulline => L-Citrulline. N-Acetyl-L-citrulline + H2O <=> Acetate + L-Citrulline (R09107, EC 3.5.1.16). Catalysed by acetylornithine deacetylase: AF_0522.
* L-Methionine => S-Adenosyl-L-methionine. Orthophosphate + Diphosphate + S-Adenosyl-L-methionine <=> ATP + L-Methionine + H2O (R00177, EC 2.5.1.6). Catalysed by S-adenosylmethionine synthetase: AF_0050.
* O-Phospho-L-homoserine => L-Threonine. O-Phospho-L-homoserine + H2O <=> L-Threonine + Orthophosphate (R01466, EC 4.2.3.1). Catalysed by threonine synthase: AF_0551, AF_1316.
* D-Fructose 1,6-bisphosphate <=> D-Glyceraldehyde 3-phosphate. D-Fructose 1,6-bisphosphate <=> Glycerone phosphate + D-Glyceraldehyde 3-phosphate (R01068, EC 4.1.2.13). Catalysed by fructose 1,6-bisphosphate aldolase/phosphatase: AF_1442; fructose-bisphosphate aldolase, class I: AF_0230; fructose-bisphosphate aldolase / 2-amino-3,7-dideoxy-D-threo-hept-6-ulosonate synthase: AF_0108.
* Chorismate <=> Prephenate (R01715, EC 5.4.99.5). Catalysed by chorismate mutase / prephenate dehydratase: AF_0227.
* Prephenate => Phenylpyruvate. Prephenate <=> Phenylpyruvate + H2O + CO2 (R01373, EC 4.2.1.51). Catalysed by chorismate mutase / prephenate dehydratase: AF_0227.
* Phenylpyruvate => L-Phenylalanine. L-Phenylalanine + 2-Oxoglutarate <=> Phenylpyruvate + L-Glutamate (R00694, EC 2.6.1.1, 2.6.1.9). Catalysed by aspartate aminotransferase: AF_2129, AF_2366; histidinol-phosphate aminotransferase: AF_2002, AF_2024.
* 3-(4-Hydroxyphenyl)pyruvate => L-Tyrosine. L-Tyrosine + 2-Oxoglutarate <=> 3-(4-Hydroxyphenyl)pyruvate + L-Glutamate (R00734, EC 2.6.1.1, 2.6.1.9). Catalysed by aspartate aminotransferase: AF_2129, AF_2366; histidinol-phosphate aminotransferase: AF_2002, AF_2024.
* L-Arogenate => L-Phenylalanine. L-Arogenate <=> L-Phenylalanine + H2O + CO2 (R00691, EC 4.2.1.51). Catalysed by chorismate mutase / prephenate dehydratase: AF_0227.
* D-Ribose 5-phosphate => 5-Phospho-alpha-D-ribose 1-diphosphate. ATP + D-Ribose 5-phosphate <=> AMP + 5-Phospho-alpha-D-ribose 1-diphosphate (R01049, EC 2.7.6.1). Catalysed by ribose-phosphate pyrophosphokinase: AF_0589, AF_1419.
* Pyruvate => Oxaloacetate. ATP + Pyruvate + HCO3- <=> ADP + Orthophosphate + Oxaloacetate (R00344, EC 6.4.1.1). Catalysed by pyruvate carboxylase subunit A: AF_0220; pyruvate carboxylase subunit B: AF_1252.
* 3-Methyl-2-oxobutanoic acid => alpha-Isopropylmalate. alpha-Isopropylmalate + CoA <=> Acetyl-CoA + 3-Methyl-2-oxobutanoic acid + H2O (R01213, EC 2.3.3.13). Catalysed by 2-isopropylmalate synthase: AF_0219.
* alpha-Isopropylmalate => (2R,3S)-3-Isopropylmalate. (2R,3S)-3-Isopropylmalate <=> alpha-Isopropylmalate (R10170, EC 4.2.1.33). Catalysed by 3-isopropylmalate/(R)-2-methylmalate dehydratase large subunit: AF_1963, AF_2199; 3-isopropylmalate/(R)-2-methylmalate dehydratase small subunit: AF_0629, AF_1761.
* (2R,3S)-3-Isopropylmalate => 4-Methyl-2-oxopentanoate. (2R,3S)-3-Isopropylmalate + NAD+ <=> 4-Methyl-2-oxopentanoate + CO2 + NADH + H+ (R10052, EC 1.1.1.85). Catalysed by 3-isopropylmalate dehydrogenase: AF_0628.
* L-Aspartate <=> Oxaloacetate. L-Aspartate + 2-Oxoglutarate <=> Oxaloacetate + L-Glutamate (R00355, EC 2.6.1.1). Catalysed by aspartate aminotransferase: AF_2129, AF_2366.
* L-Aspartate => L-Asparagine. ATP + L-Aspartate + L-Glutamine + H2O <=> AMP + Diphosphate + L-Asparagine + L-Glutamate (R00578, EC 6.3.5.4). Catalysed by asparagine synthase (glutamine-hydrolysing): AF_1439.
* L-Glutamate => L-Glutamine. ATP + L-Glutamate + Ammonia <=> ADP + Orthophosphate + L-Glutamine (R00253, EC 6.3.1.2). Catalysed by glutamine synthetase: AF_0949.
* Glycine <=> L-Serine. 5,10-Methylenetetrahydrofolate + Glycine + H2O <=> Tetrahydrofolate + L-Serine (R00945, EC 2.1.2.1). Catalysed by glycine hydroxymethyltransferase: AF_0852.
* L-Histidinol => L-Histidine. L-Histidinol + 2 NAD+ + H2O <=> L-Histidine + 2 NADH + 2 H+ (R01158, EC 1.1.1.23). Catalysed by histidinol dehydrogenase: AF_0212.
* L-Leucine <=> 4-Methyl-2-oxopentanoate. L-Leucine + 2-Oxoglutarate <=> 4-Methyl-2-oxopentanoate + L-Glutamate (R01090, EC 2.6.1.42). Catalysed by branched-chain amino acid aminotransferase: AF_0933.

## Modules complete in this genome
* Lysine biosynthesis, DAP aminotransferase pathway, aspartate => lysine (M00527)
* Valine/isoleucine biosynthesis, pyruvate => valine / 2-oxobutanoate => isoleucine (M00019)
* Ornithine biosynthesis, glutamate => ornithine (M00028)
* PRPP biosynthesis, ribose-5P => PRPP (M00005)
* Isoleucine biosynthesis, pyruvate => 2-oxobutanoate (M00535)
* Pentose phosphate pathway, archaea, fructose-6P => ribose-5P (M00580)
* Leucine biosynthesis, 2-oxoisovalerate => 2-oxoisocaproate (M00432)
* Arginine biosynthesis, ornithine => arginine (M00844)
